ModelinRefCondition_phpyr_c (bgoli/cbmpy-dev): Exchange and demand reactions
Organism: an organism or community that the file does not name
61 reactions.

Boundary reactions, cytosol, both ways: DNA; Cyanophycin (multi-Larginyl-poli [L--aspartic acid]) polimer (n); Growing PHB granule; N1-(alpha-D-ribosyl)-5,6-dimethylbenzimidazole.
Boundary reactions, extracellular space, both ways: Phosphate; Fe3+; potassium; Sulfate; H2O; Cu2+; Fe2+; magnesium; Bicarbonate; O2; Sodium; Mn2+; Molybdate; Nitrate; nickel; Calcium; Co2+; H+; Zinc.
Boundary reactions, extracellular space, leaves the system: L-Alanine; L-Glutamate; L-Lysine; Glycine; Ammonium; L-Malate; Succinate; Spermidine; L-Histidine; Cyanate; H2; Pyruvate; L-Leucine; Acetate; Citrate; L-Serine; L-Glutamine; butane-2,3-diol; Putrescine; L-Arginine; D-Glucose; Fumarate; L-Proline; Ethanol; Urea; D-Fructose; CO2; Carbon monoxide; Sucrose; 2-Oxoglutarate; 2-(beta-D-Glucosyl)-sn-glycerol.
Boundary reactions, cytosol, leaves the system: Glycogen; 5-Methylthio-5-deoxy-D-ribulose 1-phosphate; PHB granule; DNA 5-methylcytosine; Phenylpyruvate; Cyanophycin (multi-Larginyl-poli [L--aspartic acid]) polimer (n+2).
Boundary reactions, extracellular space, enters the system: Photon.